One subsystem of 1262803.0 (lanl/friendlyNets), a genome-scale metabolic model of Clostridium sp. CAG:413: 11 reactions and 9 genes.
The model file names no subsystems; reactions are grouped by the subsystem or pathway that their identifiers have in BiGG, VMH, KEGG or MetaCyc, so a group may be only a fragment of its pathway.

1. ATP:D-xylulose 5-phosphotransferase, EC 2.7.1.17
   D-Lyxulose + ATP => D-Xylulose5-phosphate + ADP + H+  (cytosol)
   Genes: CDC10089.1

2. L-ribulose-5-phosphate 4-epimerase, EC 5.1.3.4
   L-ribulose-5-phosphate <=> D-Xylulose5-phosphate  (cytosol)
   Genes: CDC11828.1

3. ATP:D-ribulose 5-phosphotransferase, EC 2.7.1.16, 2.7.1.47
   D-Ribulose + ATP => D-Ribulose5-phosphate + ADP + H+  (cytosol)
   Genes: CDC12094.1 or CDC13068.1

4. L-Arabinose aldose-ketose-isomerase, EC 5.3.1.4
   L-Arabinose <=> L-Ribulose  (cytosol)
   Genes: CDC12093.1

5. ATP:L-ribulose 5-phosphotransferase, EC 2.7.1.16
   ATP + L-Ribulose => ADP + H+ + L-ribulose-5-phosphate  (cytosol)
   Genes: CDC12094.1 or CDC13068.1

6. UTP:alpha-D-glucose-1-phosphate uridylyltransferase, EC 2.7.7.9
   UTP + Glucose-1-phosphate => UDP-glucose + PPi  (cytosol)
   Genes: CDC11856.1

7. D-Galacturonate aldose-ketose-isomerase, EC 5.3.1.12
   D-Galacturonate <=> D-Tagaturonate  (cytosol)
   Genes: CDC12856.1

8. D-Galacturonate aldose-ketose-isomerase, EC 5.3.1.12
   galacturonate <=> D-Tagaturonate  (cytosol)
   Genes: CDC12856.1

9. D-Mannonate:NAD+ 5-oxidoreductase, EC 1.1.1.57
   D-Mannonate + NAD <=> D-Fructuronate + NADH + H+  (cytosol)
   Genes: CDC11625.1

10. D-glucuronate aldose-ketose-isomerase, EC 5.3.1.12
   Glucuronate <=> D-Fructuronate  (cytosol)
   Genes: CDC12856.1

11. L-lyxose aldose-ketose-isomerase, EC 5.3.1.-
   L-Lyxulose <=> L-Lyxose  (cytosol)
   Genes: CDC11591.1

Subsystem: Pentose and glucuronate interconversions